One subsystem of iCN718 strain model 470.2908, a genome-scale metabolic model of Acinetobacter baumannii strain 470.2908: 3 reactions and 1 gene.

reaction | equation | compartment | EC | gene rule | PMID
L-alanine transport via ABC system | L-Alanine [extracellular space] + ATP C10H12N5O13P3 [cytosol] + H2O [cytosol] -> ADP C10H12N5O10P2 [cytosol] + L-Alanine [cytosol] + H+ [cytosol] + Phosphate [cytosol] | several | - | - | -
L alanine reversible transport via proton symport | L-Alanine [extracellular space] + H+ [extracellular space] -> L-Alanine [cytosol] + H+ [cytosol] | several | - | - | -
Alanine-Sodium symporter | L-Alanine [extracellular space] + Sodium [extracellular space] -> L-Alanine [cytosol] + Sodium [cytosol] | several | - | ABAYE0689 | -

Subsystem: ALA transport